Pathway: Fatty acid biosynthesis - Bacillus licheniformis DSM 13 = ATCC 14580
KEGG pathway bld00061
Organism: Bacillus licheniformis DSM 13 = ATCC 14580 (Prokaryotes > Bacteria > Bacilli > Bacillus)
Genes are placed on KEGG's reference pathway by orthology. The organism may not use every step.
Class: Metabolism > Lipid metabolism

Fatty acid biosynthesis, elongation (module M00083, complete in this genome)
1. Acetyl-[acyl-carrier protein] + Malonyl-[acyl-carrier protein] => Acetoacetyl-[acp]. Acetyl-[acyl-carrier protein] + Malonyl-[acyl-carrier protein] <=> Acetoacetyl-[acp] + CO2 + Acyl-carrier protein (R04355, EC 2.3.1.179). Catalysed by 3-oxoacyl-[acyl-carrier-protein] synthase II: fabF (BLi01222).
2. Acetoacetyl-[acp] <=> (3R)-3-Hydroxybutanoyl-[acyl-carrier protein]. (3R)-3-Hydroxybutanoyl-[acyl-carrier protein] + NADP+ <=> Acetoacetyl-[acp] + NADPH + H+ (R04533, EC 1.1.1.100). Catalysed by 3-oxoacyl-[acyl-carrier protein] reductase: yusR (BLi00319), fabG1 (BLi01605), fabG2 (BLi01812), ymfI (BLi01911), BLi02819, ytkK (BLi03081), fabG3 (BLi03500).
3. (3R)-3-Hydroxybutanoyl-[acyl-carrier protein] <=> But-2-enoyl-[acyl-carrier protein]. (3R)-3-Hydroxybutanoyl-[acyl-carrier protein] <=> But-2-enoyl-[acyl-carrier protein] + H2O (R04428, EC 4.2.1.59). Catalysed by 3-hydroxyacyl-[acyl-carrier-protein] dehydratase: BLi00490, ywpB (BLi03873).
4. But-2-enoyl-[acyl-carrier protein] <=> Butyryl-[acp]. Butyryl-[acp] + NAD+ <=> But-2-enoyl-[acyl-carrier protein] + NADH + H+ (R04429, EC 1.3.1.9). Catalysed by enoyl-[acyl-carrier protein] reductase I: fabI (BLi01266). Alternatively: Butyryl-[acp] + NADP+ <=> But-2-enoyl-[acyl-carrier protein] + NADPH + H+ (R04430, EC 1.3.1.10, 1.3.1.104). Catalysed by enoyl-[acyl-carrier protein] reductase I: fabI; enoyl-[acyl-carrier protein] reductase III: fabL (BLi00887).
5. Butyryl-[acp] + Malonyl-[acyl-carrier protein] => 3-Oxohexanoyl-[acp]. Butyryl-[acp] + Malonyl-[acyl-carrier protein] <=> 3-Oxohexanoyl-[acp] + CO2 + Acyl-carrier protein (R04952, EC 2.3.1.179). Catalysed by 3-oxoacyl-[acyl-carrier-protein] synthase II: fabF.
6. 3-Oxohexanoyl-[acp] <=> (3R)-3-Hydroxyhexanoyl-[acyl-carrier protein]. (3R)-3-Hydroxyhexanoyl-[acyl-carrier protein] + NADP+ <=> 3-Oxohexanoyl-[acp] + NADPH + H+ (R04953, EC 1.1.1.100). Catalysed by 3-oxoacyl-[acyl-carrier protein] reductase: yusR, fabG1, fabG2, ymfI, BLi02819, ytkK, fabG3.
7. (3R)-3-Hydroxyhexanoyl-[acyl-carrier protein] <=> trans-Hex-2-enoyl-[acp]. (3R)-3-Hydroxyhexanoyl-[acyl-carrier protein] <=> trans-Hex-2-enoyl-[acp] + H2O (R04954, EC 4.2.1.59). Catalysed by 3-hydroxyacyl-[acyl-carrier-protein] dehydratase: BLi00490, ywpB.
8. trans-Hex-2-enoyl-[acp] <=> Hexanoyl-[acp]. Hexanoyl-[acp] + NAD+ <=> trans-Hex-2-enoyl-[acp] + NADH + H+ (R04955, EC 1.3.1.9). Catalysed by enoyl-[acyl-carrier protein] reductase I: fabI. Alternatively: Hexanoyl-[acp] + NADP+ <=> trans-Hex-2-enoyl-[acp] + NADPH + H+ (R04956, EC 1.3.1.10, 1.3.1.104). Catalysed by enoyl-[acyl-carrier protein] reductase I: fabI; enoyl-[acyl-carrier protein] reductase III: fabL.
9. Hexanoyl-[acp] + Malonyl-[acyl-carrier protein] => 3-Oxooctanoyl-[acp]. Hexanoyl-[acp] + Malonyl-[acyl-carrier protein] <=> 3-Oxooctanoyl-[acp] + CO2 + Acyl-carrier protein (R04957, EC 2.3.1.179). Catalysed by 3-oxoacyl-[acyl-carrier-protein] synthase II: fabF.
10. 3-Oxooctanoyl-[acp] <=> (3R)-3-Hydroxyoctanoyl-[acyl-carrier protein]. (3R)-3-Hydroxyoctanoyl-[acyl-carrier protein] + NADP+ <=> 3-Oxooctanoyl-[acp] + NADPH + H+ (R04536, EC 1.1.1.100). Catalysed by 3-oxoacyl-[acyl-carrier protein] reductase: yusR, fabG1, fabG2, ymfI, BLi02819, ytkK, fabG3.
11. (3R)-3-Hydroxyoctanoyl-[acyl-carrier protein] <=> trans-Oct-2-enoyl-[acp]. (3R)-3-Hydroxyoctanoyl-[acyl-carrier protein] <=> trans-Oct-2-enoyl-[acp] + H2O (R04537, EC 4.2.1.59). Catalysed by 3-hydroxyacyl-[acyl-carrier-protein] dehydratase: BLi00490, ywpB.
12. trans-Oct-2-enoyl-[acp] <=> Octanoyl-[acp]. Octanoyl-[acp] + NAD+ <=> trans-Oct-2-enoyl-[acp] + NADH + H+ (R04958, EC 1.3.1.9). Catalysed by enoyl-[acyl-carrier protein] reductase I: fabI. Alternatively: Octanoyl-[acp] + NADP+ <=> trans-Oct-2-enoyl-[acp] + NADPH + H+ (R04959, EC 1.3.1.10, 1.3.1.104). Catalysed by enoyl-[acyl-carrier protein] reductase I: fabI; enoyl-[acyl-carrier protein] reductase III: fabL.
13. Octanoyl-[acp] + Malonyl-[acyl-carrier protein] => 3-Oxodecanoyl-[acp]. Octanoyl-[acp] + Malonyl-[acyl-carrier protein] <=> 3-Oxodecanoyl-[acp] + CO2 + Acyl-carrier protein (R04960, EC 2.3.1.179). Catalysed by 3-oxoacyl-[acyl-carrier-protein] synthase II: fabF.
14. 3-Oxodecanoyl-[acp] <=> (3R)-3-Hydroxydecanoyl-[acyl-carrier protein]. (3R)-3-Hydroxydecanoyl-[acyl-carrier protein] + NADP+ <=> 3-Oxodecanoyl-[acp] + NADPH (R04534, EC 1.1.1.100). Catalysed by 3-oxoacyl-[acyl-carrier protein] reductase: yusR, fabG1, fabG2, ymfI, BLi02819, ytkK, fabG3.
15. (3R)-3-Hydroxydecanoyl-[acyl-carrier protein] <=> trans-Dec-2-enoyl-[acp]. (3R)-3-Hydroxydecanoyl-[acyl-carrier protein] <=> trans-Dec-2-enoyl-[acp] + H2O (R04535, EC 4.2.1.59). Catalysed by 3-hydroxyacyl-[acyl-carrier-protein] dehydratase: BLi00490, ywpB.
16. trans-Dec-2-enoyl-[acp] <=> Decanoyl-[acp]. Decanoyl-[acp] + NAD+ <=> trans-Dec-2-enoyl-[acp] + NADH + H+ (R04961, EC 1.3.1.9). Catalysed by enoyl-[acyl-carrier protein] reductase I: fabI. Alternatively: Decanoyl-[acp] + NADP+ <=> trans-Dec-2-enoyl-[acp] + NADPH + H+ (R04962, EC 1.3.1.10, 1.3.1.104). Catalysed by enoyl-[acyl-carrier protein] reductase I: fabI; enoyl-[acyl-carrier protein] reductase III: fabL.
17. Decanoyl-[acp] + Malonyl-[acyl-carrier protein] => 3-Oxododecanoyl-[acp]. Decanoyl-[acp] + Malonyl-[acyl-carrier protein] <=> 3-Oxododecanoyl-[acp] + CO2 + Acyl-carrier protein (R04963, EC 2.3.1.179). Catalysed by 3-oxoacyl-[acyl-carrier-protein] synthase II: fabF.
18. 3-Oxododecanoyl-[acp] <=> (3R)-3-Hydroxydodecanoyl-[acyl-carrier protein]. (3R)-3-Hydroxydodecanoyl-[acyl-carrier protein] + NADP+ <=> 3-Oxododecanoyl-[acp] + NADPH + H+ (R04964, EC 1.1.1.100). Catalysed by 3-oxoacyl-[acyl-carrier protein] reductase: yusR, fabG1, fabG2, ymfI, BLi02819, ytkK, fabG3.
19. (3R)-3-Hydroxydodecanoyl-[acyl-carrier protein] <=> trans-Dodec-2-enoyl-[acp]. (3R)-3-Hydroxydodecanoyl-[acyl-carrier protein] <=> trans-Dodec-2-enoyl-[acp] + H2O (R04965, EC 4.2.1.59). Catalysed by 3-hydroxyacyl-[acyl-carrier-protein] dehydratase: BLi00490, ywpB.
20. trans-Dodec-2-enoyl-[acp] <=> Dodecanoyl-[acyl-carrier protein]. Dodecanoyl-[acyl-carrier protein] + NAD+ <=> trans-Dodec-2-enoyl-[acp] + NADH + H+ (R04724, EC 1.3.1.9). Catalysed by enoyl-[acyl-carrier protein] reductase I: fabI. Alternatively: Dodecanoyl-[acyl-carrier protein] + NADP+ <=> trans-Dodec-2-enoyl-[acp] + NADPH + H+ (R04725, EC 1.3.1.10, 1.3.1.104). Catalysed by enoyl-[acyl-carrier protein] reductase I: fabI; enoyl-[acyl-carrier protein] reductase III: fabL.
21. Dodecanoyl-[acyl-carrier protein] + Malonyl-[acyl-carrier protein] => 3-Oxotetradecanoyl-[acp]. Dodecanoyl-[acyl-carrier protein] + Malonyl-[acyl-carrier protein] <=> 3-Oxotetradecanoyl-[acp] + CO2 + Acyl-carrier protein (R04726, EC 2.3.1.179). Catalysed by 3-oxoacyl-[acyl-carrier-protein] synthase II: fabF.
22. 3-Oxotetradecanoyl-[acp] <=> (3R)-3-Hydroxytetradecanoyl-[acyl-carrier protein]. (3R)-3-Hydroxytetradecanoyl-[acyl-carrier protein] + NADP+ <=> 3-Oxotetradecanoyl-[acp] + NADPH + H+ (R04566, EC 1.1.1.100). Catalysed by 3-oxoacyl-[acyl-carrier protein] reductase: yusR, fabG1, fabG2, ymfI, BLi02819, ytkK, fabG3.
23. (3R)-3-Hydroxytetradecanoyl-[acyl-carrier protein] <=> trans-Tetradec-2-enoyl-[acp]. (3R)-3-Hydroxytetradecanoyl-[acyl-carrier protein] <=> trans-Tetradec-2-enoyl-[acp] + H2O (R04568, EC 4.2.1.59). Catalysed by 3-hydroxyacyl-[acyl-carrier-protein] dehydratase: BLi00490, ywpB.
24. trans-Tetradec-2-enoyl-[acp] <=> Tetradecanoyl-[acp]. Tetradecanoyl-[acp] + NAD+ <=> trans-Tetradec-2-enoyl-[acp] + NADH + H+ (R04966, EC 1.3.1.9). Catalysed by enoyl-[acyl-carrier protein] reductase I: fabI. Alternatively: Tetradecanoyl-[acp] + NADP+ <=> trans-Tetradec-2-enoyl-[acp] + NADPH + H+ (R04967, EC 1.3.1.10, 1.3.1.104). Catalysed by enoyl-[acyl-carrier protein] reductase I: fabI; enoyl-[acyl-carrier protein] reductase III: fabL.
25. Tetradecanoyl-[acp] + Malonyl-[acyl-carrier protein] => 3-Oxohexadecanoyl-[acp]. Tetradecanoyl-[acp] + Malonyl-[acyl-carrier protein] <=> 3-Oxohexadecanoyl-[acp] + CO2 + Acyl-carrier protein (R04968, EC 2.3.1.179). Catalysed by 3-oxoacyl-[acyl-carrier-protein] synthase II: fabF.
26. 3-Oxohexadecanoyl-[acp] <=> (3R)-3-Hydroxypalmitoyl-[acyl-carrier protein]. (3R)-3-Hydroxypalmitoyl-[acyl-carrier protein] + NADP+ <=> 3-Oxohexadecanoyl-[acp] + NADPH + H+ (R04543, EC 1.1.1.100). Catalysed by 3-oxoacyl-[acyl-carrier protein] reductase: yusR, fabG1, fabG2, ymfI, BLi02819, ytkK, fabG3.
27. (3R)-3-Hydroxypalmitoyl-[acyl-carrier protein] <=> trans-Hexadec-2-enoyl-[acp]. (3R)-3-Hydroxypalmitoyl-[acyl-carrier protein] <=> trans-Hexadec-2-enoyl-[acp] + H2O (R04544, EC 4.2.1.59). Catalysed by 3-hydroxyacyl-[acyl-carrier-protein] dehydratase: BLi00490, ywpB.
28. trans-Hexadec-2-enoyl-[acp] <=> Hexadecanoyl-[acp]. Hexadecanoyl-[acp] + NAD+ <=> trans-Hexadec-2-enoyl-[acp] + NADH + H+ (R04969, EC 1.3.1.9). Catalysed by enoyl-[acyl-carrier protein] reductase I: fabI. Alternatively: Hexadecanoyl-[acp] + NADP+ <=> trans-Hexadec-2-enoyl-[acp] + NADPH + H+ (R04970, EC 1.3.1.10, 1.3.1.104). Catalysed by enoyl-[acyl-carrier protein] reductase I: fabI; enoyl-[acyl-carrier protein] reductase III: fabL.

Fatty acid biosynthesis, initiation (module M00082, complete in this genome)
1. Acetyl-CoA <=> Malonyl-CoA. ATP + Acetyl-CoA + HCO3- <=> ADP + Orthophosphate + Malonyl-CoA (R00742, EC 6.4.1.2). Catalysed by acetyl-CoA carboxylase, biotin carboxylase subunit: accC1 (BLi02143), accC2 (BLi02605); acetyl-CoA carboxylase carboxyl transferase subunit alpha: accA (BLi03069); acetyl-CoA carboxylase carboxyl transferase subunit beta: accD (BLi03070); acetyl-CoA carboxylase biotin carboxyl carrier protein: yngHB (BLi02142), accB (BLi02606).
2. Malonyl-CoA => Malonyl-[acyl-carrier protein]. Malonyl-CoA + Acyl-carrier protein <=> CoA + Malonyl-[acyl-carrier protein] (R01626, EC 2.3.1.39). Catalysed by [acyl-carrier-protein] S-malonyltransferase: fabD (BLi01811).
3. From the substrate of step 1: Acetyl-CoA => Acetyl-[acyl-carrier protein]. Reaction R01624. No gene is listed for this step.
4. Acetyl-[acyl-carrier protein] + Malonyl-[acyl-carrier protein] => Acetoacetyl-[acp]. Reaction R04355 (fabF), as in step 1 of module M00083.
Alternative to steps 3-4: Acetyl-CoA + Malonyl-[acyl-carrier protein] => Acetoacetyl-[acp]. Acetyl-CoA + Malonyl-[acyl-carrier protein] <=> Acetoacetyl-[acp] + CoA + CO2 (R10707, EC 2.3.1.180). Catalysed by 3-oxoacyl-[acyl-carrier-protein] synthase III: fabH1 (BLi01097), fabH2 (BLi01221).

Further reactions
Hexadecanoic acid => Palmitoyl-CoA. ATP + Hexadecanoic acid + CoA <=> AMP + Palmitoyl-CoA + Diphosphate (R01280, EC 6.2.1.3). Catalysed by long-chain-fatty-acid---CoA ligase: lcfB (BLi01103), lcfA (BLi03003).
Acyl-[acyl-carrier protein] + Malonyl-[acyl-carrier protein] => 3-Oxoacyl-[acyl-carrier protein]. Acyl-[acyl-carrier protein] + Malonyl-[acyl-carrier protein] <=> 3-Oxoacyl-[acyl-carrier protein] + CO2 + Acyl-carrier protein (R02768, EC 2.3.1.179). Catalysed by 3-oxoacyl-[acyl-carrier-protein] synthase II: fabF.
3-Oxoacyl-[acyl-carrier protein] <=> (3R)-3-Hydroxyacyl-[acyl-carrier protein]. (3R)-3-Hydroxyacyl-[acyl-carrier protein] + NADP+ <=> 3-Oxoacyl-[acyl-carrier protein] + NADPH + H+ (R02767, EC 1.1.1.100). Catalysed by 3-oxoacyl-[acyl-carrier protein] reductase: yusR, fabG1, fabG2, ymfI, BLi02819, ytkK, fabG3.
(3R)-3-Hydroxyacyl-[acyl-carrier protein] <=> trans-2,3-Dehydroacyl-[acyl-carrier protein]. (3R)-3-Hydroxyacyl-[acyl-carrier protein] <=> trans-2,3-Dehydroacyl-[acyl-carrier protein] + H2O (R10208, EC 4.2.1.59). Catalysed by 3-hydroxyacyl-[acyl-carrier-protein] dehydratase: BLi00490, ywpB.
trans-2,3-Dehydroacyl-[acyl-carrier protein] <=> Acyl-[acyl-carrier protein]. Acyl-[acyl-carrier protein] + NAD+ <=> trans-2,3-Dehydroacyl-[acyl-carrier protein] + NADH + H+ (R01403, EC 1.3.1.9). Catalysed by enoyl-[acyl-carrier protein] reductase I: fabI.
trans-2,3-Dehydroacyl-[acyl-carrier protein] <=> Acyl-[acyl-carrier protein]. Acyl-[acyl-carrier protein] + NADP+ <=> trans-2,3-Dehydroacyl-[acyl-carrier protein] + NADPH + H+ (R01404, EC 1.3.1.10, 1.3.1.104). Catalysed by enoyl-[acyl-carrier protein] reductase I: fabI; enoyl-[acyl-carrier protein] reductase III: fabL.
Hexadecanoyl-[acp] + Malonyl-[acyl-carrier protein] => 3-Oxostearoyl-[acp]. Hexadecanoyl-[acp] + Malonyl-[acyl-carrier protein] <=> 3-Oxostearoyl-[acp] + Acyl-carrier protein + CO2 (R07762, EC 2.3.1.179). Catalysed by 3-oxoacyl-[acyl-carrier-protein] synthase II: fabF.
3-Oxostearoyl-[acp] <=> (3R)-3-Hydroxyoctadecanoyl-[acyl-carrier protein]. 3-Oxostearoyl-[acp] + NADPH + H+ <=> (3R)-3-Hydroxyoctadecanoyl-[acyl-carrier protein] + NADP+ (R07763, EC 1.1.1.100). Catalysed by 3-oxoacyl-[acyl-carrier protein] reductase: yusR, fabG1, fabG2, ymfI, BLi02819, ytkK, fabG3.
(3R)-3-Hydroxyoctadecanoyl-[acyl-carrier protein] <=> (2E)-Octadecenoyl-[acp]. (3R)-3-Hydroxyoctadecanoyl-[acyl-carrier protein] <=> (2E)-Octadecenoyl-[acp] + H2O (R07764, EC 2.3.1.-, 4.2.1.-). Catalysed by 3-hydroxyacyl-[acyl-carrier-protein] dehydratase: BLi00490, ywpB.
(2E)-Octadecenoyl-[acp] <=> Octadecanoyl-[acyl-carrier protein]. (2E)-Octadecenoyl-[acp] + NADH + H+ <=> Octadecanoyl-[acyl-carrier protein] + NAD+ (R07765, EC 1.3.1.9). Catalysed by enoyl-[acyl-carrier protein] reductase I: fabI.
Long-chain fatty acid => Long-chain acyl-CoA. ATP + Long-chain fatty acid + CoA <=> AMP + Diphosphate + Long-chain acyl-CoA (R00390, EC 6.2.1.3). Catalysed by long-chain-fatty-acid---CoA ligase: lcfB, lcfA.

Other genes on the map
acpP (BLi01813): acyl carrier protein AcpP [K02078]

Modules complete in this genome
beta-Oxidation, acyl-CoA synthesis (M00086)
Fatty acid biosynthesis, initiation (M00082)
Fatty acid biosynthesis, elongation (M00083)
